# Carbon metabolism - Desulfovibrio fairfieldensis
KEGG pathway dfi01200
Organism: Desulfovibrio fairfieldensis (Prokaryotes > Bacteria > Thermodesulfobacteriota > Desulfovibrio)
Genes are placed on KEGG's reference pathway by orthology. The organism may not use every step.
Class: Pathway map

Carbon metabolism is the most basic aspect of life. This map presents an overall view of central carbon metabolism, where the number of carbons is shown for each compound denoted by a circle, excluding a cofactor (CoA, CoM, THF, or THMPT) that is replaced by an asterisk. The map contains carbon utilization pathways of glycolysis (map00010), pentose phosphate pathway (map00030), and citrate cycle (map00020), and six known carbon fixation pathways (map00710 and map00720) as well as some pathways of methane metabolism (map00680). The six carbon fixation pathways are: (1) reductive pentose phosphate cycle (Calvin cycle) in plants and cyanobacteria that perform oxygenic photosynthesis, (2) reductive citrate cycle in photosynthetic green sulfur bacteria and some chemolithoautotrophs, (3) 3-hydroxypropionate bi-cycle in photosynthetic green nonsulfur bacteria, two variants of 4-hydroxybutyrate pathways in Crenarchaeota called (4) hydroxypropionate-hydroxybutyrate cycle and (5) dicarboxylate-hydroxybutyrate cycle, and (6) reductive acetyl-CoA pathway in methanogenic bacteria.

## Glycolysis (Embden-Meyerhof pathway), glucose => pyruvate (module M00001, complete in this genome)
1. alpha-D-Glucose => alpha-D-Glucose 6-phosphate. ATP + alpha-D-Glucose <=> ADP + alpha-D-Glucose 6-phosphate (R01786, EC 2.7.1.2). Catalysed by glucokinase: AXF13_04475.
2. alpha-D-Glucose 6-phosphate <=> D-Fructose 6-phosphate (R13199, EC 5.3.1.9). Catalysed by glucose-6-phosphate isomerase: AXF13_02640.
3. D-Fructose 6-phosphate => D-Fructose 1,6-bisphosphate. ATP + D-Fructose 6-phosphate <=> ADP + D-Fructose 1,6-bisphosphate (R00756, EC 2.7.1.11). Catalysed by 6-phosphofructokinase 1: AXF13_06240.
4. D-Fructose 1,6-bisphosphate <=> Glycerone phosphate + D-Glyceraldehyde 3-phosphate (R01068, EC 4.1.2.13). Catalysed by fructose-bisphosphate aldolase, class II: AXF13_14410; fructose-bisphosphate aldolase / 2-amino-3,7-dideoxy-D-threo-hept-6-ulosonate synthase: AXF13_12000.
5. Glycerone phosphate <=> D-Glyceraldehyde 3-phosphate. D-Glyceraldehyde 3-phosphate <=> Glycerone phosphate (R01015, EC 5.3.1.1). Catalysed by triosephosphate isomerase (TIM): AXF13_06410.
6. D-Glyceraldehyde 3-phosphate <=> 3-Phospho-D-glyceroyl phosphate. D-Glyceraldehyde 3-phosphate + Orthophosphate + NAD+ <=> 3-Phospho-D-glyceroyl phosphate + NADH + H+ (R01061, EC 1.2.1.12). Catalysed by glyceraldehyde 3-phosphate dehydrogenase (phosphorylating): AXF13_14405, AXF13_14950.
7. 3-Phospho-D-glyceroyl phosphate <=> 3-Phospho-D-glycerate. ATP + 3-Phospho-D-glycerate <=> ADP + 3-Phospho-D-glyceroyl phosphate (R01512, EC 2.7.2.3). Catalysed by phosphoglycerate kinase: AXF13_10900.
8. 3-Phospho-D-glycerate <=> 2-Phospho-D-glycerate. 2-Phospho-D-glycerate <=> 3-Phospho-D-glycerate (R01518, EC 5.4.2.12). Catalysed by 2,3-bisphosphoglycerate-independent phosphoglycerate mutase: AXF13_02235.
9. 2-Phospho-D-glycerate <=> Phosphoenolpyruvate. 2-Phospho-D-glycerate <=> Phosphoenolpyruvate + H2O (R00658, EC 4.2.1.11). Catalysed by enolase 1/2/3: AXF13_11540, eno (AXF13_15030), AXF13_15545.
10. Phosphoenolpyruvate => Pyruvate. ATP + Pyruvate <=> ADP + Phosphoenolpyruvate (R00200, EC 2.7.1.40). Catalysed by pyruvate kinase: AXF13_07360.

## Glycine cleavage system (module M00621, complete in this genome)
1. Glycine + Lipoylprotein <=> [Protein]-S8-aminomethyldihydrolipoyllysine + CO2 (R03425, EC 1.4.4.2). Catalysed by glycine cleavage system P protein (glycine dehydrogenase) subunit 1: AXF13_10615; glycine cleavage system P protein (glycine dehydrogenase) subunit 2: AXF13_10620.
2. [Protein]-S8-aminomethyldihydrolipoyllysine + Tetrahydrofolate <=> Dihydrolipoylprotein + 5,10-Methylenetetrahydrofolate + Ammonia (R04125, EC 2.1.2.10). Catalysed by glycine cleavage system T protein (aminomethyltransferase): AXF13_10605.
3. Dihydrolipoylprotein => Lipoylprotein. Dihydrolipoylprotein + NAD+ <=> Lipoylprotein + NADH + H+ (R03815, EC 1.8.1.4). Catalysed by dihydrolipoyl dehydrogenase: AXF13_05665.
4. From the substrate of step 2: Glycine + Tetrahydrofolate => Ammonia + 5,10-Methylenetetrahydrofolate. Glycine + Tetrahydrofolate + NAD+ <=> 5,10-Methylenetetrahydrofolate + Ammonia + CO2 + NADH + H+ (R01221, EC 1.4.1.27). Catalysed by glycine cleavage system P protein (glycine dehydrogenase) subunit 1: AXF13_10615; glycine cleavage system P protein (glycine dehydrogenase) subunit 2: AXF13_10620; dihydrolipoyl dehydrogenase: AXF13_05665; glycine cleavage system T protein (aminomethyltransferase): AXF13_10605; glycine cleavage system H protein: AXF13_05660, AXF13_10610.

## Citrate cycle, first carbon oxidation, oxaloacetate => 2-oxoglutarate (module M00010, complete in this genome)
1. Oxaloacetate + Acetyl-CoA <=> Citrate. Citrate + CoA <=> Acetyl-CoA + H2O + Oxaloacetate (R00351, EC 2.3.3.3). Catalysed by citrate (Re)-synthase: AXF13_13150.
2. Citrate => Isocitrate. Citrate <=> cis-Aconitate + H2O (R01325, EC 4.2.1.3). Catalysed by aconitate hydratase: AXF13_13165. Then: Isocitrate <=> cis-Aconitate + H2O (R01900, EC 4.2.1.3). Catalysed by aconitate hydratase: AXF13_13165. Alternatively: Citrate <=> Isocitrate (R01324, EC 4.2.1.3). Catalysed by aconitate hydratase: AXF13_13165.
3. Isocitrate => 2-Oxoglutarate. Isocitrate + NADP+ <=> Oxalosuccinate + NADPH + H+ (R01899, EC 1.1.1.42). Catalysed by isocitrate dehydrogenase: AXF13_13155. Then: Oxalosuccinate <=> 2-Oxoglutarate + CO2 (R00268, EC 1.1.1.42). Catalysed by isocitrate dehydrogenase: AXF13_13155. Alternatively: Isocitrate + NADP+ <=> 2-Oxoglutarate + CO2 + NADPH + H+ (R00267, EC 1.1.1.42). Catalysed by isocitrate dehydrogenase: AXF13_13155.

## Pyruvate oxidation, pyruvate => acetyl-CoA (module M00307, complete in this genome)
1. Pyruvate + Thiamin diphosphate => 2-(alpha-Hydroxyethyl)thiamine diphosphate. Reaction R00014. No gene is listed for this step.
2. 2-(alpha-Hydroxyethyl)thiamine diphosphate + Enzyme N6-(lipoyl)lysine => [Dihydrolipoyllysine-residue acetyltransferase] S-acetyldihydrolipoyllysine + Thiamin diphosphate. Reaction R03270. No gene is listed for this step.
3. [Dihydrolipoyllysine-residue acetyltransferase] S-acetyldihydrolipoyllysine => Acetyl-CoA + Enzyme N6-(dihydrolipoyl)lysine. Reaction R02569. No gene is listed for this step.
  Alternative to steps 1-3: Pyruvate => Acetyl-CoA. Pyruvate + CoA + NAD+ <=> Acetyl-CoA + CO2 + NADH + H+ (R00209, EC 1.2.1.104). Catalysed by dihydrolipoyl dehydrogenase: AXF13_05665. Alternatively: 2 Reduced ferredoxin + Acetyl-CoA + CO2 + 2 H+ <=> 2 Oxidized ferredoxin + Pyruvate + CoA (R01196, EC 1.2.7.1, 1.2.7.11). Catalysed by 2-oxoglutarate/2-oxoacid ferredoxin oxidoreductase subunit alpha: AXF13_14930; 2-oxoglutarate/2-oxoacid ferredoxin oxidoreductase subunit beta: AXF13_14935; pyruvate-ferredoxin/flavodoxin oxidoreductase: AXF13_15615. Alternatively: Pyruvate + CoA + Oxidized flavodoxin <=> Acetyl-CoA + CO2 + Reduced flavodoxin (R10866, EC 1.2.8.1). Catalysed by pyruvate-ferredoxin/flavodoxin oxidoreductase: AXF13_15615.
4. Enzyme N6-(dihydrolipoyl)lysine => Enzyme N6-(lipoyl)lysine. Enzyme N6-(dihydrolipoyl)lysine + NAD+ <=> Enzyme N6-(lipoyl)lysine + NADH + H+ (R07618, EC 1.8.1.4). Catalysed by dihydrolipoyl dehydrogenase: AXF13_05665.

## Cysteine biosynthesis, serine => cysteine (module M00021, complete in this genome)
1. L-Serine => O-Acetyl-L-serine. L-Serine + Acetyl-CoA <=> O-Acetyl-L-serine + CoA (R00586, EC 2.3.1.30). Catalysed by serine O-acetyltransferase: AXF13_15470.
2. O-Acetyl-L-serine + Hydrogen sulfide => L-Cysteine. O-Acetyl-L-serine + Hydrogen sulfide <=> L-Cysteine + Acetate (R00897, EC 2.5.1.47). Catalysed by cysteine synthase: AXF13_12885.

## Phosphate acetyltransferase-acetate kinase pathway, acetyl-CoA => acetate (module M00579, complete in this genome)
1. Acetyl-CoA <=> Acetyl phosphate. Acetyl-CoA + Orthophosphate <=> CoA + Acetyl phosphate (R00230, EC 2.3.1.8). Catalysed by phosphate acetyltransferase: AXF13_15610.
2. Acetyl phosphate <=> Acetate. ATP + Acetate <=> ADP + Acetyl phosphate (R00315, EC 2.7.2.1). Catalysed by acetate kinase: AXF13_15605.

## Reductive pentose phosphate cycle (Calvin cycle) (module M00165, partly present)
1. CO2 + D-Ribulose 1,5-bisphosphate => 3-Phospho-D-glycerate. Reaction R00024. No gene is listed for this step.
2. 3-Phospho-D-glycerate <=> 3-Phospho-D-glyceroyl phosphate. Reaction R01512 (AXF13_10900), as in step 7 of module M00001.
3. 3-Phospho-D-glyceroyl phosphate <=> D-Glyceraldehyde 3-phosphate. Reaction R01061 (AXF13_14405, AXF13_14950), as in step 6 of module M00001.
4. D-Glyceraldehyde 3-phosphate <=> Glycerone phosphate. Reaction R01015 (AXF13_06410), as in step 5 of module M00001.
5. D-Glyceraldehyde 3-phosphate + Glycerone phosphate <=> D-Fructose 1,6-bisphosphate. Reaction R01068 (AXF13_14410, AXF13_12000), as in step 4 of module M00001.
6. D-Fructose 1,6-bisphosphate => D-Fructose 6-phosphate. D-Fructose 1,6-bisphosphate + H2O <=> D-Fructose 6-phosphate + Orthophosphate (R00762, EC 3.1.3.11). Catalysed by fructose-1,6-bisphosphatase II: AXF13_01800; fructose-1,6-bisphosphatase I: AXF13_06310.
7. D-Fructose 6-phosphate + D-Glyceraldehyde 3-phosphate <=> D-Erythrose 4-phosphate + D-Xylulose 5-phosphate (R01067, EC 2.2.1.1). Catalysed by transketolase: AXF13_10905, AXF13_13965, AXF13_13970.
8. D-Erythrose 4-phosphate + Glycerone phosphate => Sedoheptulose 1,7-bisphosphate. Sedoheptulose 1,7-bisphosphate <=> Glycerone phosphate + D-Erythrose 4-phosphate (R01829, EC 4.1.2.13). Catalysed by fructose-bisphosphate aldolase, class II: AXF13_14410.
9. From the product of step 7: D-Erythrose 4-phosphate + D-Fructose 6-phosphate <=> Sedoheptulose 7-phosphate + D-Glyceraldehyde 3-phosphate. Reaction R08575. No gene is listed for this step.
10. From the product of step 8: Sedoheptulose 1,7-bisphosphate => Sedoheptulose 7-phosphate. Reaction R01845. No gene is listed for this step.
11. Sedoheptulose 7-phosphate + D-Glyceraldehyde 3-phosphate <=> D-Ribose 5-phosphate + D-Xylulose 5-phosphate (R01641, EC 2.2.1.1). Catalysed by transketolase: AXF13_10905, AXF13_13965, AXF13_13970.
12. D-Ribose 5-phosphate <=> D-Ribulose 5-phosphate (R01056, EC 5.3.1.6). Catalysed by ribose 5-phosphate isomerase B: AXF13_05460.
13. From the product of step 11: D-Xylulose 5-phosphate <=> D-Ribulose 5-phosphate. D-Ribulose 5-phosphate <=> D-Xylulose 5-phosphate (R01529, EC 5.1.3.1). Catalysed by ribulose-phosphate 3-epimerase: AXF13_10910.
14. D-Ribulose 5-phosphate => D-Ribulose 1,5-bisphosphate. Reaction R01523. No gene is listed for this step.

## Reductive citrate cycle (Arnon-Buchanan cycle) (module M00173, partly present)
1. Acetyl-CoA <=> Pyruvate. Reaction R01196 (AXF13_14930, AXF13_14935, AXF13_15615), as in the alternative to steps 1-3 of module M00307. Alternatively: Reaction R10866 (AXF13_15615), as in the alternative to steps 1-3 of module M00307.
2. Pyruvate => Phosphoenolpyruvate. ATP + Pyruvate + H2O <=> AMP + Phosphoenolpyruvate + Orthophosphate (R00199, EC 2.7.9.2). Catalysed by pyruvate, water dikinase: AXF13_02595, AXF13_05160, AXF13_05175, AXF13_06500.
3. Phosphoenolpyruvate => Oxaloacetate. Reaction R00345. No gene is listed for this step.
  Alternative to steps 2-3: Pyruvate => Oxaloacetate. ATP + Pyruvate + HCO3- <=> ADP + Orthophosphate + Oxaloacetate (R00344, EC 6.4.1.1). Catalysed by pyruvate carboxylase: AXF13_06505.
4. Oxaloacetate <=> (S)-Malate. Reaction R00342. No gene is listed for this step.
5. (S)-Malate <=> Fumarate. (S)-Malate <=> Fumarate + H2O (R01082, EC 4.2.1.2). Catalysed by fumarate hydratase subunit alpha: AXF13_13565, AXF13_15125; fumarate hydratase subunit beta: AXF13_15130.
6. Fumarate <=> Succinate. Quinone + Succinate <=> Hydroquinone + Fumarate (R02164, EC 1.3.5.1). Catalysed by succinate dehydrogenase iron-sulfur subunit: AXF13_13555; succinate dehydrogenase membrane anchor subunit: AXF13_13550; succinate dehydrogenase flavoprotein subunit: AXF13_13545.
7. Succinate <=> Succinyl-CoA. ATP + Succinate + CoA <=> ADP + Orthophosphate + Succinyl-CoA (R00405, EC 6.2.1.5). Catalysed by succinyl-CoA synthetase alpha subunit: AXF13_03930; succinyl-CoA synthetase beta subunit: AXF13_03925.
8. Succinyl-CoA <=> 2-Oxoglutarate. 2 Reduced ferredoxin + Succinyl-CoA + CO2 + 2 H+ <=> 2 Oxidized ferredoxin + 2-Oxoglutarate + CoA (R01197, EC 1.2.7.11, 1.2.7.3). Catalysed by 2-oxoglutarate/2-oxoacid ferredoxin oxidoreductase subunit alpha: AXF13_14930; 2-oxoglutarate/2-oxoacid ferredoxin oxidoreductase subunit beta: AXF13_14935; 2-oxoglutarate ferredoxin oxidoreductase subunit delta: AXF13_14925; 2-oxoglutarate ferredoxin oxidoreductase subunit gamma: AXF13_14940.
9. 2-Oxoglutarate <=> Isocitrate. Reaction R00267 (AXF13_13155), as in step 3 of module M00010.
10. Isocitrate => cis-Aconitate. Reaction R01900 (AXF13_13165), as in step 2 of module M00010.
11. cis-Aconitate => Citrate. Reaction R01325 (AXF13_13165), as in step 2 of module M00010.
12. Citrate => (3S)-Citryl-CoA. Reaction R01322. No gene is listed for this step.
13. (3S)-Citryl-CoA => Oxaloacetate + Acetyl-CoA. Reaction R00354. No gene is listed for this step.

## Formaldehyde assimilation, serine pathway (module M00346, partly present)
1. Glycine => L-Serine. 5,10-Methylenetetrahydrofolate + Glycine + H2O <=> Tetrahydrofolate + L-Serine (R00945, EC 2.1.2.1). Catalysed by glycine hydroxymethyltransferase: glyA (AXF13_03850).
2. L-Serine => Hydroxypyruvate. L-Serine + Glyoxylate <=> Hydroxypyruvate + Glycine (R00588, EC 2.6.1.45). Catalysed by alanine-glyoxylate transaminase / serine-glyoxylate transaminase / serine-pyruvate transaminase: AXF13_09090.
3. Hydroxypyruvate => D-Glycerate. D-Glycerate + NAD+ <=> Hydroxypyruvate + NADH + H+ (R01388, EC 1.1.1.29). Catalysed by glycerate dehydrogenase: AXF13_02735.
4. D-Glycerate => 2-Phospho-D-glycerate. D-Glycerate + ATP <=> 2-Phospho-D-glycerate + ADP (R08572, EC 2.7.1.165). Catalysed by glycerate 2-kinase: AXF13_04525, AXF13_11545.
5. 2-Phospho-D-glycerate <=> Phosphoenolpyruvate. Reaction R00658 (AXF13_11540, eno, AXF13_15545), as in step 9 of module M00001.
6. Phosphoenolpyruvate => Oxaloacetate. Reaction R00345. No gene is listed for this step.
7. Oxaloacetate <=> (S)-Malate. Reaction R00342. No gene is listed for this step.
8. (S)-Malate => L-Malyl-CoA. Reaction R01256. No gene is listed for this step.
9. L-Malyl-CoA <=> Glyoxylate. Reaction R00473. No gene is listed for this step.
10. Glyoxylate => Glycine. Reaction R00588 (AXF13_09090), as in step 2 of module M00346.

## Further reactions
  Acetyl-CoA => Malonyl-CoA. ATP + Acetyl-CoA + HCO3- <=> ADP + Orthophosphate + Malonyl-CoA (R00742, EC 6.4.1.2). Catalysed by acetyl-CoA carboxylase carboxyl transferase subunit alpha: AXF13_00330.
  Hydrogen peroxide => Oxygen. 2 Hydrogen peroxide <=> Oxygen + 2 H2O (R00009, EC 1.11.1.6). Catalysed by catalase: AXF13_03075.
  Glyoxylate + L-Glutamate => 2-Oxoglutarate + Glycine. Glycine + 2-Oxoglutarate <=> Glyoxylate + L-Glutamate (R00372, EC 2.6.1.44). Catalysed by alanine-glyoxylate transaminase / serine-glyoxylate transaminase / serine-pyruvate transaminase: AXF13_09090.
  Glyoxylate => Glycine. L-Alanine + Glyoxylate <=> Pyruvate + Glycine (R00369, EC 2.6.1.44). Catalysed by alanine-glyoxylate transaminase / serine-glyoxylate transaminase / serine-pyruvate transaminase: AXF13_09090.
  D-Glucono-1,5-lactone 6-phosphate => 6-Phospho-D-gluconate. D-Glucono-1,5-lactone 6-phosphate + H2O <=> 6-Phospho-D-gluconate (R02035, EC 3.1.1.31). Catalysed by 6-phosphogluconolactonase: AXF13_03985.
  (S)-Malate <=> Pyruvate. (S)-Malate + NAD+ <=> Pyruvate + CO2 + NADH + H+ (R00214, EC 1.1.1.38). Catalysed by malate dehydrogenase (oxaloacetate-decarboxylating): AXF13_02710.
  CO2 <=> Formylmethanofuran. Formylmethanofuran + 2 Oxidized ferredoxin + H2O <=> Methanofuran + 2 Reduced ferredoxin + CO2 + 2 H+ (R03015, EC 1.2.7.12). Catalysed by formylmethanofuran dehydrogenase subunit E: AXF13_04520.
  Coenzyme M 7-mercaptoheptanoylthreonine-phosphate heterodisulfide => Coenzyme B + Coenzyme M. Coenzyme B + Coenzyme M + 2 Oxidized ferredoxin <=> Coenzyme M 7-mercaptoheptanoylthreonine-phosphate heterodisulfide + 2 Reduced ferredoxin + 2 H+ (R11931, EC 1.8.7.3). Catalysed by heterodisulfide reductase subunit A2: AXF13_12665; heterodisulfide reductase subunit B2: AXF13_12660; heterodisulfide reductase subunit C2: AXF13_12655.
  Coenzyme M 7-mercaptoheptanoylthreonine-phosphate heterodisulfide => Coenzyme B + Coenzyme M. Coenzyme B + Coenzyme M + 2 Coenzyme F420 + 2 Reduced ferredoxin + 2 H+ <=> Coenzyme M 7-mercaptoheptanoylthreonine-phosphate heterodisulfide + 2 Reduced coenzyme F420 + 2 Oxidized ferredoxin (R11928, EC 1.8.98.4). Catalysed by heterodisulfide reductase subunit A2: AXF13_12665; heterodisulfide reductase subunit B2: AXF13_12660; heterodisulfide reductase subunit C2: AXF13_12655.
  Coenzyme M 7-mercaptoheptanoylthreonine-phosphate heterodisulfide => Coenzyme B + Coenzyme M. Coenzyme B + Coenzyme M + 2 Reduced ferredoxin + 2 H+ <=> Coenzyme M 7-mercaptoheptanoylthreonine-phosphate heterodisulfide + 2 Oxidized ferredoxin + 2 Hydrogen (R11943, EC 1.8.98.5). Catalysed by heterodisulfide reductase subunit A2: AXF13_12665; heterodisulfide reductase subunit B2: AXF13_12660; heterodisulfide reductase subunit C2: AXF13_12655.
  Coenzyme M 7-mercaptoheptanoylthreonine-phosphate heterodisulfide => Coenzyme B + Coenzyme M. Coenzyme B + Coenzyme M + 2 Reduced ferredoxin + 2 CO2 + 2 H+ <=> Coenzyme M 7-mercaptoheptanoylthreonine-phosphate heterodisulfide + 2 Oxidized ferredoxin + 2 Formate (R11944, EC 1.8.98.6). Catalysed by heterodisulfide reductase subunit A2: AXF13_12665; heterodisulfide reductase subunit B2: AXF13_12660; heterodisulfide reductase subunit C2: AXF13_12655.
  Acetate => Acetyl-CoA. ATP + Acetate + CoA <=> AMP + Diphosphate + Acetyl-CoA (R00235, EC 6.2.1.1). Catalysed by acetyl-CoA synthetase: AXF13_10380.
  CO2 <=> CO. CO + H2O + 2 Oxidized ferredoxin <=> CO2 + 2 Reduced ferredoxin + 2 H+ (R07157, EC 1.2.7.4). Catalysed by anaerobic carbon-monoxide dehydrogenase iron sulfur subunit: AXF13_11625.
  10-Formyltetrahydrofolate => 5,10-Methenyltetrahydrofolate. 5,10-Methenyltetrahydrofolate + H2O <=> 10-Formyltetrahydrofolate + H+ (R01655, EC 3.5.4.9). Catalysed by methylenetetrahydrofolate dehydrogenase (NADP+) / methenyltetrahydrofolate cyclohydrolase: AXF13_15045.
  5,10-Methenyltetrahydrofolate => 5,10-Methylenetetrahydrofolate. 5,10-Methylenetetrahydrofolate + NADP+ <=> 5,10-Methenyltetrahydrofolate + NADPH (R01220, EC 1.5.1.5). Catalysed by methylenetetrahydrofolate dehydrogenase (NADP+) / methenyltetrahydrofolate cyclohydrolase: AXF13_15045.
  5,10-Methylenetetrahydrofolate => 5-Methyltetrahydrofolate. 5-Methyltetrahydrofolate + NAD+ <=> 5,10-Methylenetetrahydrofolate + NADH + H+ (R07168, EC 1.5.1.54). Catalysed by methylenetetrahydrofolate reductase (NADH): AXF13_11440.
  3-Oxopropanoate => Acetyl-CoA. 3-Oxopropanoate + CoA + NAD+ <=> Acetyl-CoA + CO2 + NADH + H+ (R00705, EC 1.2.1.18, 1.2.1.27). Catalysed by malonate-semialdehyde dehydrogenase (acetylating) / methylmalonate-semialdehyde dehydrogenase: AXF13_01460, AXF13_12170.
  3-Oxopropanoate => Acetyl-CoA. 3-Oxopropanoate + CoA + NADP+ <=> Acetyl-CoA + CO2 + NADPH + H+ (R00706, EC 1.2.1.18). Catalysed by malonate-semialdehyde dehydrogenase (acetylating) / methylmalonate-semialdehyde dehydrogenase: AXF13_01460, AXF13_12170.
  D-Ribose 5-phosphate <=> 5-Phospho-alpha-D-ribose 1-diphosphate. ATP + D-Ribose 5-phosphate <=> AMP + 5-Phospho-alpha-D-ribose 1-diphosphate (R01049, EC 2.7.6.1). Catalysed by ribose-phosphate pyrophosphokinase: AXF13_05430.
  D-Glyceraldehyde => D-Glycerate. D-Glyceraldehyde + H2O + Oxidized ferredoxin <=> D-Glycerate + H+ + Reduced ferredoxin (R08571, EC 1.2.7.5). Catalysed by aldehyde:ferredoxin oxidoreductase: AXF13_12500.
  2-Oxoglutarate => Succinyl-CoA. 2-Oxoglutarate + CoA + NAD+ <=> Succinyl-CoA + CO2 + NADH + H+ (R08549, EC 1.2.1.105). Catalysed by dihydrolipoyl dehydrogenase: AXF13_05665.
  alpha-D-Glucose 6-phosphate <=> beta-D-Fructose 6-phosphate (R02740, EC 5.3.1.9). Catalysed by glucose-6-phosphate isomerase: AXF13_02640.
  L-Serine => Ammonia + Pyruvate. L-Serine <=> Pyruvate + Ammonia (R00220, EC 4.3.1.17, 4.3.1.19). Catalysed by L-serine dehydratase: AXF13_13170; threonine dehydratase: AXF13_09665.
  Formylmethanofuran => Formate. Formylmethanofuran + H2O <=> Formate + Methanofuran (R08060, EC 1.2.7.12). Catalysed by formylmethanofuran dehydrogenase subunit E: AXF13_04520.
  Formate => CO2. Formate + NAD+ <=> H+ + CO2 + NADH (R00519, EC 1.17.1.9). Catalysed by formate dehydrogenase major subunit: AXF13_02660, AXF13_02665, AXF13_07030, AXF13_07035; formate dehydrogenase iron-sulfur subunit: AXF13_00245, AXF13_01005, AXF13_02670, AXF13_07040.

## Modules complete in this genome
  Cysteine biosynthesis, serine => cysteine (M00021)
  Citrate cycle, first carbon oxidation, oxaloacetate => 2-oxoglutarate (M00010)
  Glycolysis, core module involving three-carbon compounds (M00002)
  PRPP biosynthesis, ribose-5P => PRPP (M00005)
  Glycolysis (Embden-Meyerhof pathway), glucose => pyruvate (M00001)
  Glycine cleavage system (M00621)
  Phosphate acetyltransferase-acetate kinase pathway, acetyl-CoA => acetate (M00579)
  Pyruvate oxidation, pyruvate => acetyl-CoA (M00307)
